Lactobacillus plantarum strain Nizo2263 (Tjmoutinho/Lactobacillus), a genome-scale metabolic model of Lactiplantibacillus plantarum: subsystems with one or two reactions
The model file names no subsystems; reactions are grouped by the subsystem or pathway that their identifiers have in BiGG, VMH, KEGG or MetaCyc, so a group may be only a fragment of its pathway.

1. Isochorismate pyruvate-hydrolase, EC 3.3.2.1
   H2O + Isochorismate => Pyruvate + 2,3-Dihydroxy-2,3-dihydrobenzoate  (cytosol)
   Genes: 1590_._237_._peg_._2497
Subsystem: Biosynthesis of siderophore group nonribosomal peptides

1. trans-2-Methyl-5-isopropylhexa-2,5-dienal dehydrogenase, EC 1.2.1.-
   H2O + NAD + trans-2-Methyl-5-isopropylhexa-2,5-dienal <=> NADH + 2 H+ + trans-2-Methyl-5-isopropylhexa-2,5-dienoic acid  (cytosol)
   Genes: 1590_._237_._peg_._2874
2. cis-2-Methyl-5-isopropylhexa-2,5-dienal dehydrogenase, EC 1.2.1.-
   H2O + NAD + cis-2-Methyl-5-isopropylhexa-2,5-dienal <=> NADH + 2 H+ + cis-2-Methyl-5-isopropylhexa-2,5-dienoic acid  (cytosol)
   Genes: 1590_._237_._peg_._2874
Subsystem: Limonene and pinene degradation

1. S-ribosylhomocysteine lyase, EC 4.4.1.21
   S-Ribosylhomocysteine => Homocysteine + 4-5-dihydroxy-2-3-pentanedione  (cytosol)
   Genes: 1590_._237_._peg_._2080
Subsystem: S-adenosyl-L-methionine cycle I

1. Guanosine aminohydrolase, EC 3.5.4.15
   H2O + H+ + Guanosine <=> NH3 + Xanthosine  (cytosol)
   Genes: 1590_._237_._peg_._2889
Subsystem: superpathway of purines degradation in plants

1. Spermidine:putrescine 4-aminobutyltransferase (propane-1,3-diamine-forming), EC 2.5.1.44, 2.5.1.45
   Putrescine + Spermidine <=> 1,3-Propanediamine + Homospermidine  (cytosol)
   Genes: 1590_._237_._peg_._2830
Subsystem: homospermidine biosynthesis

1. diphosphate phosphohydrolase, EC 3.6.1.1
   H2O + PPi => 2 Phosphate + H+  (cytosol)
   Genes: 1590_._237_._peg_._2659
Subsystem: (aminomethyl)phosphonate degradation

1. Putrescine:putrescine 4-aminobutyltransferase (ammonia-forming), EC 2.5.1.44
   2 Putrescine <=> NH3 + Homospermidine  (cytosol)
   Genes: 1590_._237_._peg_._2830
Subsystem: Tropane, piperidine and pyridine alkaloid biosynthesis

1. galactarate hydro-lyase (5-dehydro-4-deoxy-D-glucarate-forming), EC 4.2.1.42
   D-Mucic acid => H2O + 5-Dehydro-4-deoxy-D-glucarate  (cytosol)
   Genes: 1590_._237_._peg_._3169
2. rxn07493, EC 2.7.7.-, 2.7.7.69
   Phosphate + H+ + GDP-L-galactose <=> GDP + L-Galactose 1-phosphate  (cytosol)
   Genes: 1590_._237_._peg_._338
Subsystem: Ascorbate and aldarate metabolism

1. N-(D-1-carboxyethyl)-beta-alanine:NAD+ oxidoreductase (beta-alanine-forming), EC 1.5.1.26
   H2O + NAD + beta-Alanopine <=> NADH + Pyruvate + H+ + beta-Alanine  (cytosol)
   Genes: 1590_._237_._peg_._342
Subsystem: pyruvate fermentation to opines

1. L-Citrulline N5-carbamoyldihydrolase, EC 3.5.1.20
   H2O + 2 H+ + Citrulline <=> CO2 + NH3 + Ornithine  (cytosol)
   Genes: 1590_._237_._peg_._1175 or 1590_._237_._peg_._1319 or 1590_._237_._peg_._2873 or 1590_._237_._peg_._704
Subsystem: L-proline biosynthesis II (from arginine)

1. UDP-N-acetyl-D-mannosamine:N-acetyl-beta-D-glucosaminyldiphosphoundecaprenol beta-1,4-N-acetylmannosaminyltransferase, EC 2.4.1.187
   UDP-N-acetyl-D-mannosamine + Undecaprenyl diphospho N-acetyl-glucosamine <=> UDP + N-Acetyl-beta-D-mannosaminyl-1,4-N-acetyl-D- glucosaminyldiphosphoundecaprenol  (cytosol)
   Genes: 1590_._237_._peg_._360
Subsystem: poly(ribitol phosphate) wall teichoic acid biosynthesis I (B. subtilis)

1. sucrose:sucrose 1'-beta-D-fructosyltransferase, EC 2.4.1.99
   2 Sucrose <=> D-Glucose + 1F-beta-D-Fructosylsucrose  (cytosol)
   Genes: 1590_._237_._peg_._2710 or 1590_._237_._peg_._361
Subsystem: fructan biosynthesis

1. glycerol transport in/out via diffusion reversible
   Glycerol [cytosol] <=> Glycerol [extracellular]
   Genes: 1590_._237_._peg_._1235 or 1590_._237_._peg_._1672 or 1590_._237_._peg_._3186 or 1590_._237_._peg_._615 or 1590_._237_._peg_._670
Subsystem: glycerol degradation I

1. ATP:3'-dephospho-CoA 5-triphosphoribosyltransferase, EC 2.4.2.52, 2.7.8.25
   ATP + Dephospho-CoA <=> Adenine + 2'-(5''-triphosphoribosyl)-3'-dephospho-CoA  (cytosol)
   Genes: 1590_._237_._peg_._720
Subsystem: citrate lyase activation

1. rxn03762, EC 2.5.1.66
   L-Arginine + Glyceraldehyde3-phosphate <=> Phosphate + H+ + L-N2-(2-Carboxyethyl)arginine  (cytosol)
   Genes: 1590_._237_._peg_._1573 or 1590_._237_._peg_._732
Subsystem: Clavulanic acid biosynthesis

1. acetyl-CoA:acetoacetyl-CoA C-acetyltransferase (thioester-hydrolysing, carboxymethyl-forming), EC 2.3.3.10, 4.1.3.5
   H2O + Acetyl-CoA + Acetoacetyl-CoA => CoA + H+ + HMG-CoA  (cytosol)
   Genes: 1590_._237_._peg_._181
Subsystem: Synthesis and degradation of ketone bodies

1. Glutathione: 15-HPETE oxidoreductase, EC 1.11.1.9
   2 GSH + 15(S)-HPETE <=> H2O + Oxidized glutathione + 15(S)-HETE  (cytosol)
   Genes: 1590_._237_._peg_._1801
2. Glutathione: 5-HPETE oxidoreductase, EC 1.11.1.9
   2 GSH + 5(S)-HPETE <=> H2O + Oxidized glutathione + 5-HETE  (cytosol)
   Genes: 1590_._237_._peg_._1801
Subsystem: Arachidonic acid metabolism

1. rxn07261, EC 2.7.8.1
   CMP + 2 H+ + Plasmenylethanolamine <=> CDPethanolamine + 1-Alkenyl-2-acylglycerol  (cytosol)
   Genes: 1590_._237_._peg_._9
2. CDPethanolamine:1-alkyl-2-acylglycerol ethanolaminephosphotransferase, EC 2.7.8.1
   CDPethanolamine + 1-Alkyl-2-acylglycerol <=> CMP + 2 H+ + 1-Alkyl-2-acylglycerophosphoethanolamine  (cytosol)
   Genes: 1590_._237_._peg_._9
Subsystem: Ether lipid metabolism

1. ATP:lipoate adenylyltransferase, EC 2.7.7.63
   ATP + Lipoate <=> PPi + Lipoyl-AMP  (cytosol)
   Genes: 1590_._237_._peg_._2751 or 1590_._237_._peg_._2823
Subsystem: Lipoic acid metabolism

1. UDP galactose:undecaprenyl-phosphate galactose phosphotransferase, EC 2.7.8.6
   UDP-galactose + Undecaprenylphosphate <=> UMP + alpha-D-Galactosyl-diphosphoundecaprenol  (cytosol)
   Genes: 1590_._237_._peg_._3136 or 1590_._237_._peg_._3162 or 1590_._237_._peg_._89
Subsystem: succinoglycan biosynthesis

1. rxn03921, EC 1.2.1.-
   H2O + NAD + 1-Hydroxy-2-naphthaldehyde <=> NADH + 2 H+ + 1-Hydroxy-2-naphthoate  (cytosol)
   Genes: 1590_._237_._peg_._2874
2. 2-formylbenzoate:NAD+ oxidoreductase, EC 1.2.1.78
   H2O + NAD + o-Formylbenzoic acid <=> NADH + 2 H+ + Phthalate  (cytosol)
   Genes: 1590_._237_._peg_._2874
Subsystem: Polycyclic aromatic hydrocarbon degradation

1. trans-3-Chloro-2-propene-1-ol:NAD+ oxidoreductase, EC 1.1.1.1
   NAD + trans-3-Chloro-2-propene-1-ol <=> NADH + H+ + 3-Chloroallyl aldehyde  (cytosol)
   Genes: 1590_._237_._peg_._1437 or 1590_._237_._peg_._1711 or 1590_._237_._peg_._2150 or 1590_._237_._peg_._2308 or 1590_._237_._peg_._2502
2. cis-3-Chloro-2-propene-1-ol:NAD+ oxidoreductase, EC 1.1.1.1
   NAD + cis-3-Chloro-2-propene-1-ol <=> NADH + H+ + cis-3-Chloroallyl aldehyde  (cytosol)
   Genes: 1590_._237_._peg_._1437 or 1590_._237_._peg_._1711 or 1590_._237_._peg_._2150 or 1590_._237_._peg_._2308 or 1590_._237_._peg_._2502
Subsystem: Chloroalkane and chloroalkene degradation

1. S-Adenosyl-L-methionine:5,7,4'-trihydroxyflavone 4'-O-methyltransferase, EC 2.1.1.75
   S-Adenosyl-L-methionine + Apigenin <=> S-Adenosyl-homocysteine + H+ + Acacetin  (cytosol)
   Genes: 1590_._237_._peg_._2535 or 1590_._237_._peg_._505
Subsystem: Flavone and flavonol biosynthesis

1. (R)-Acetoin racemase, EC 5.1.2.4
   ACTN <=> (S)-Acetoin  (cytosol)
   Genes: 1590_._237_._peg_._2465
Subsystem: Butanoate metabolism

1. Farnesyl diphosphate:Isopentenyl diphosphate farnesyl cistransferase, EC 2.5.1.-
   Isopentenyldiphosphate + Farnesyldiphosphate => PPi + H+ + trans,trans,cis-Geranylgeranyl diphosphate  (cytosol)
   Genes: 1590_._237_._peg_._195
Subsystem: rubber biosynthesis

1. nitrite:NADP+ oxidoreductase, EC 1.7.1.2, 1.7.1.3
   H2O + NADP + Nitrite <=> NADPH + H+ + Nitrate  (cytosol)
   Genes: 1590_._237_._peg_._585
Subsystem: Nitrogen metabolism

1. dimethylallyl-diphosphate:leachianone-G 2''-dimethylallyltransferase, EC 2.5.1.71
   DMAPP + Leachianone G <=> PPi + H+ + Sophoraflavanone G  (cytosol)
   Genes: 1590_._237_._peg_._2426
Subsystem: sophoraflavanone G biosynthesis

1. galactitol-1-phosphate:NAD+ oxidoreductase, EC 1.1.1.251
   NAD + Galactitol 1-phosphate <=> NADH + L-Tagatose 6-phosphate  (cytosol)
   Genes: 1590_._237_._peg_._1328
Subsystem: galactitol degradation

1. Phosphoenolpyruvate:glycerone phosphotransferase, EC 2.7.1.121
   Phosphoenolpyruvate + Glycerone <=> Pyruvate + Glycerone-phosphate  (cytosol)
   Genes: 1590_._237_._peg_._616 or 1590_._237_._peg_._616 or 1590_._237_._peg_._617 or (1590_._237_._peg_._618 or 1590_._237_._peg_._619)
Subsystem: glycerol degradation V

1. primary_alcohol:NAD+ oxidoreductase, EC 1.1.1.1, 1.1.1.71
   NAD + 1-Alcohol <=> NADH + H+ + RCHO  (cytosol)
   Genes: 1590_._237_._peg_._1437 or 1590_._237_._peg_._1711 or 1590_._237_._peg_._2150 or 1590_._237_._peg_._2308 or 1590_._237_._peg_._2502
2. Acetyl-CoA:acetyl-CoA C-acetyltransferase, EC 2.3.1.9
   2 Acetyl-CoA => CoA + Acetoacetyl-CoA  (cytosol)
Subsystem: Fatty Acid Degradation

1. rxn11040, EC 1.1.1.343, 1.1.1.44
   NAD + 6-Phospho-D-gluconate <=> NADH + CO2 + D-Ribulose5-phosphate  (cytosol)
   Genes: 1590_._237_._peg_._3086 or 1590_._237_._peg_._3118
Subsystem: heterolactic fermentation

1. F(1)-ATPase, EC 3.6.3.14, 7.1.2.2
   ADP [cytosol] + Phosphate [cytosol] + 4 H+ [extracellular] <=> H2O [cytosol] + ATP [cytosol] + 3 H+ [cytosol]
   Genes: 1590_._237_._peg_._728 and 1590_._237_._peg_._729 and 1590_._237_._peg_._730 and 1590_._237_._peg_._731
Subsystem: ATP biosynthesis

1. alanine racemase, EC 5.1.1.1
   L-Alanine <=> D-Alanine  (cytosol)
   Genes: 1590_._237_._peg_._1562 or 1590_._237_._peg_._3068
2. D-AlanineD-Alanine ligase (ADP-forming), EC 6.3.2.4
   ATP + 2 D-Alanine => ADP + Phosphate + H+ + Ala-Ala  (cytosol)
Subsystem: D-Alanine metabolism

1. (S)-malate hydro-lyase (fumarate-forming), EC 4.2.1.2
   L-Malate <=> H2O + Fumarate  (cytosol)
   Genes: 1590_._237_._peg_._3241
Subsystem: Citrate cycle (TCA cycle)

1. CTP:3-deoxy-D-manno-octulosonate cytidylyltransferase, EC 2.7.7.38
   CTP + KDO => PPi + H+ + CMP-KDO  (cytosol)
   Genes: 1590_._237_._peg_._196
Subsystem: Lipopolysaccharide biosynthesis

1. D-lactate dehydrogenase, EC 1.1.-.-, 1.1.2.4, 1.1.5.-
   D-Lactate + Ubiquinone-8 => Pyruvate + Ubiquinol-8  (cytosol)
   Genes: 1590_._237_._peg_._189 or 1590_._237_._peg_._1994
Subsystem: superpathway of methylglyoxal degradation

1. dihydronicotinamide adenine dinucleotide-coenzyme Q reductase, EC 1.6.5.2, 1.6.5.3, 1.6.5.9
   NADH + H+ + Ubiquinone-8 => NAD + Ubiquinol-8  (cytosol)
   Genes: 1590_._237_._peg_._1725
Subsystem: aerobic respiration I (cytochrome c)

1. 2'-hydroxybiphenyl-2-sulfinate sulfohydrolase, EC 3.13.1.3
   H2O + 2'-Hydroxybiphenyl-2-sulfinate <=> Sulfite + 2-Biphenylol  (cytosol)
   Genes: 1590_._237_._peg_._1403 or 1590_._237_._peg_._1825 or 1590_._237_._peg_._1828 or 1590_._237_._peg_._612
Subsystem: dibenzothiophene desulfurization

1. 3-Ketolactose galactohydrolase, EC 3.2.1.23
   H2O + 3-Ketolactose <=> beta-D-Glucose + 3-Keto-beta-D-galactose  (cytosol)
   Genes: 1590_._237_._peg_._1261
Subsystem: lactose degradation II

1. violaxanthin-neoxanthin isomerase (epoxide-opening), EC 5.3.99.9
   Violaxanthin <=> Neoxanthin  (cytosol)
   Genes: 1590_._237_._peg_._385 or 1590_._237_._peg_._501
2. violaxanthin-neoxanthin isomerase (epoxide-opening), EC 5.3.99.9
   9'-cis-Neoxanthin <=> 9-cis-Violaxanthin  (cytosol)
   Genes: 1590_._237_._peg_._385 or 1590_._237_._peg_._501
Subsystem: Carotenoid biosynthesis

1. (Z)-phenylacetaldehyde-oxime hydro-lyase, EC 4.99.1.7
   (Z)-Phenylacetaldehyde oxime <=> H2O + Benzyl cyanide  (cytosol)
   Genes: 1590_._237_._peg_._1562
Subsystem: Cyanoamino acid metabolism

1. geranylgeranyl-diphosphate:isopentenyl-diphosphate transtransferase, EC 2.5.1.81
   Isopentenyldiphosphate + Geranylgeranyl diphosphate => PPi + H+ + pendp  (cytosol)
   Genes: (1590_._237_._peg_._1048 or 1590_._237_._peg_._3223) or 1590_._237_._peg_._1047
Subsystem: ophiobolin F biosynthesis

1. Trichloroethanol:NAD+ oxidoreductase, EC 1.1.1.1
   NADH + H+ + Chloral hydrate <=> H2O + NAD + Trichloroethanol  (cytosol)
   Genes: 1590_._237_._peg_._1437 or 1590_._237_._peg_._1711 or 1590_._237_._peg_._2150 or 1590_._237_._peg_._2308 or 1590_._237_._peg_._2502
Subsystem: Metabolism of xenobiotics by cytochrome P450

1. CMP-N-acetylneuraminate:alpha-N-acetylneuraminyl-2,3-beta-D-galactoside alpha-2,8-N-acetylneuraminyltransferase, EC 2.4.99.8
   CMP-N-acetylneuraminate + GM3 <=> CMP + H+ + GD3  (cytosol)
   Genes: 1590_._237_._peg_._2447
2. D-Galactosyl-N-acetyl-D-galactosaminyl-(N-acetylneuraminyl)-D- galactosyl-D-glucosylceramide galactohydrolase, EC 3.2.1.23
   H2O + GM1 <=> Galactose + GM2  (cytosol)
   Genes: 1590_._237_._peg_._1261
Subsystem: Glycosphingolipid biosynthesis - ganglio series

1. 4-Carboxymuconolactone carboxy-lyase, EC 4.1.1.44
   H+ + 4-Carboxymuconolactone => CO2 + 3-oxoadipate-enol-lactone  (cytosol)
   Genes: 1590_._237_._peg_._2131 or 1590_._237_._peg_._2382
2. 4-hydroxybenzoate,NADH:oxygen oxidoreductase (1-hydroxylating, decarboxylating), EC 1.14.13.64
   H2O + NAD + CO2 + Quinol => NADH + O2 + 2 H+ + 4-Hydroxybenzoate  (cytosol)
Subsystem: Benzoate degradation

1. S-methylmethionine homocysteine transmethylase, EC 2.1.1.10
   Homocysteine + S-Methyl-L-methionine <=> 2 L-Methionine + H+  (cytosol)
   Genes: 1590_._237_._peg_._1491
Subsystem: L-methionine salvage from L-homocysteine

1. 2-Isopentenyl-diphosphate:ATP delta2-isopentenyltransferase, EC 2.5.1.-, 2.5.1.112
   ATP + DMAPP <=> PPi + H+ + Isopentenyl-ATP  (cytosol)
   Genes: 1590_._237_._peg_._1506
2. 2-Isopentenyl-diphosphate:ADP delta2-isopentenyltransferase, EC 2.5.1.-, 2.5.1.112
   ADP + DMAPP <=> PPi + H+ + Isopentenyl-ADP  (cytosol)
   Genes: 1590_._237_._peg_._1506
Subsystem: Zeatin biosynthesis

1. rxn04658, EC 1.2.1.-
   NADPH + H+ + N2-Acetyl-L-aminoadipyl-delta-phosphate => NADP + Phosphate + N2-Acetyl-L-aminoadipate semialdehyde  (cytosol)
   Genes: 1590_._237_._peg_._2874
Subsystem: L-lysine biosynthesis V

1. (2E,6E)-farnesyl-diphosphate lyase [(3E,6E)-alpha-farnesene-forming], EC 4.2.3.46
   Farnesyldiphosphate <=> PPi + H+ + alpha-Farnesene  (cytosol)
   Genes: 1590_._237_._peg_._207
Subsystem: Sesquiterpenoid and triterpenoid biosynthesis

1. 5-fluorouridine monophosphate:diphosphate phospho-alpha-D-ribosyl-transferase, EC 2.4.2.10
   PRPP + 5-FU <=> PPi + 5-Fluorouridine monophosphate  (cytosol)
   Genes: 1590_._237_._peg_._2760
2. 5'-deoxy-5-fluorocytidine aminohydrolase, EC 3.5.4.5
   H2O + H+ + 5'-Deoxy-5-fluorocytidine <=> NH3 + Doxifluridine  (cytosol)
   Genes: 1590_._237_._peg_._2444
Subsystem: Drug metabolism - other enzymes

1. AMID5, EC 3.5.1.4
   H2O + Acrylamide => NH3 + Acrylate  (cytosol)
   Genes: 1590_._237_._peg_._1630
Subsystem: Styrene degradation

1. methyloxaloacetate carboxy-lyase (2-oxobutanoate-forming), EC 4.1.1.3
   CO2 + 2-Oxobutyrate <=> H+ + Methyloxaloacetate  (cytosol)
   Genes: 1590_._237_._peg_._2568
Subsystem: C5-Branched dibasic acid metabolism

1. 4-Hydroxyphenylpyruvate:oxygen oxidoreductase (decarboxylating), EC 1.2.3.13
   O2 + 2 p-hydroxyphenylpyruvate <=> 2 CO2 + 2 4-Hydroxyphenylacetate  (cytosol)
   Genes: 1590_._237_._peg_._1365 or 1590_._237_._peg_._1367 or 1590_._237_._peg_._2012 or 1590_._237_._peg_._2014 or 1590_._237_._peg_._2834
2. 3,4-Dihydroxyphenylethyleneglycol:NAD+ oxidoreductase, EC 1.1.1.1
   NAD + 3,4-Dihydroxyphenylethyleneglycol <=> NADH + H+ + 3,4-Dihydroxymandelaldehyde  (cytosol)
   Genes: 1590_._237_._peg_._1437 or 1590_._237_._peg_._1711 or 1590_._237_._peg_._2150 or 1590_._237_._peg_._2308 or 1590_._237_._peg_._2502
Subsystem: Tyrosine metabolism

1. ATP:Sedoheptulose 7-phosphate 1-phosphotransferase, EC 2.7.1.11
   ATP + Sedoheptulose7-phosphate <=> ADP + H+ + Sedoheptulose 1,7-bisphosphate  (cytosol)
   Genes: 1590_._237_._peg_._317 or (1590_._237_._peg_._1885 or 1590_._237_._peg_._2933)
Subsystem: sedoheptulose bisphosphate bypass

1. D-glucose-6-phosphate:NADP+ 1-oxidoreductase, EC 1.1.1.363, 1.1.1.49
   NADP + D-glucose-6-phosphate <=> NADPH + H+ + 6-phospho-D-glucono-1-5-lactone  (cytosol)
   Genes: 1590_._237_._peg_._2795
Subsystem: pentose phosphate pathway (oxidative branch) I

1. D-Arabinonate hydro-lyase, EC 4.2.1.5
   D-Arabinonate <=> H2O + 2-Dehydro-3-deoxy-D-xylonate  (cytosol)
   Genes: 1590_._237_._peg_._641
Subsystem: superpathway of pentose and pentitol degradation

1. 4-methyl-2-oxopentanoate:NAD+ oxidoreductase (CoA-mehtylpropanoylating), EC 1.2.1.25
   NAD + CoA + 4MOP => NADH + CO2 + Isovaleryl-CoA  (cytosol)
Subsystem: L-leucine degradation I

1. (S)-3-methyl-2-oxopentanoate:NAD+ 2-oxidoreductase (CoA-methylbutanoylating), EC 1.2.1.-, 1.2.1.25
   NAD + CoA + 3MOP => NADH + CO2 + 2-Methylbutyryl-CoA  (cytosol)
Subsystem: L-isoleucine degradation I

1. Squalene synthase, EC 2.5.1.21
   NADP + 2 PPi + H+ + Supraene => NADPH + 2 Farnesyldiphosphate  (cytosol)
Subsystem: superpathway of ergosterol biosynthesis I

1. UDP-N-acetyl-D-glucosamine:undecaprenyl-phosphate N-acetyl-D-glucosamine phosphotransferase, EC 2.7.8.33
   UDP-N-acetylglucosamine + Undecaprenylphosphate => UMP + Undecaprenyl diphospho N-acetyl-glucosamine  (cytosol)
Subsystem: enterobacterial common antigen biosynthesis